Edwardsiella_ictaluri_Metacyc (JunGeng/Microbiota-D3): palmitoleate biosynthesis I (from (5Z)-dodec-5-enoate)
Organism: Edwardsiella ictaluri
7 reactions and 4 genes.

- O-(S-9Z-hexadecenoylpantetheine-4'-phosphoryl)-L-serine residue + H2O → Acyl carrier protein + palmitoleate + H+ in the system. palmitoleoyl-[acp] thioesterase (EC 3.1.2.14), encoded by tesA.
- Cis-Delta5-dodecenoyl-ACPs + Malonyl-acyl-carrierprotein- + H+ → 3-oxo-cis-D7-tetradecenoyl-ACPs + Acyl carrier protein + CO2 in the system. 3-oxo-cis-Delta7-tetradecenoyl-[acp] synthase (EC 2.3.1.179, 2.3.1.41), encoded by fabB.
- 3-oxo-cis-D7-tetradecenoyl-ACPs + NADPH + H+ → 3-hydroxy-cis-D7-tetraecenoyl-ACPs + NADP+ in the system. 3-oxo-cis-Delta7-tetradecenoyl-[acp] reductase (EC 1.1.1.100), encoded by fabG.
- 3-hydroxy-cis-D7-tetraecenoyl-ACPs → Trans-D2-cis-D7-tetradecenoyl-ACPs + H2O in the system. 3-hydroxy cis Delta7-tetradecenoyl-[acp] dehydratase (EC 4.2.1.59), encoded by fabZ.
- Cis-Delta7-tetradecenoyl-ACPs + Malonyl-acyl-carrierprotein- + H+ → 3-oxo-cis-D9-hexadecenoyl-ACPs + Acyl carrier protein + CO2 in the system. 3-oxo-cis-Delta9-hexadecenoyl-[acp] synthase (EC 2.3.1.179, 2.3.1.41), encoded by fabB.
- 3-oxo-cis-D9-hexadecenoyl-ACPs + NADPH + H+ → 3-hydroxy-cis-D9-hexaecenoyl-ACPs + NADP+ in the system. 3-oxo-cis-Delta9-hexadecenoyl-[acp] reductase (EC 1.1.1.100), encoded by fabG.
- 3-hydroxy-cis-D9-hexaecenoyl-ACPs → O-[S-(2E,9Z-hexadecadienoylpantetheine)-4'-phosphoryl]-L-serine residue + H2O in the system. 3-hydroxy cis Delta9-hexadecenoyl-[acp] dehydratase (EC 4.2.1.59), encoded by fabZ.